NAD/NADP-NADH/NADPH cytosolic interconversion (yeast) in an organism or community that the file does not name
Subsystem of filtered-Reactions.tbl (DriesClose/Validation-PaRMMoSaHN), a genome-scale metabolic model of an organism or community that the file does not name. It holds 14 reactions and 2 genes.

1. ATP:NAD+ 2'-phosphotransferase, EC 2.7.1.23
   ATP + NAD => H+ + ADP + NADP  (cytosol)
   Genes: OCPOBL_03615
   KEGG R00104; MetaNetX MNXR101882

2. ATP:NADH 2'-phosphotransferase, EC 2.7.1.86, 2.7.1.96
   ATP + NADH => H+ + ADP + NADPH  (cytosol)
   Genes: OCPOBL_03615
   KEGG R00105; MetaNetX MNXR106390

3. Isocitrate:NADP+ oxidoreductase (decarboxylating), EC 1.1.1.42
   NADP + Isocitrate => CO2 + 2-Oxoglutarate + NADPH  (cytosol)
   Genes: OCPOBL_08470
   KEGG R00267; MetaNetX MNXR100781

4. Isocitrate:NADP+ oxidoreductase (decarboxylating), EC 1.1.1.42
   NADP + Isocitrate <=> H+ + NADPH + Oxalosuccinate  (cytosol)
   Genes: OCPOBL_08470
   KEGG R01899; MetaNetX MNXR105340

5. oxalosuccinate carboxy-lyase (2-oxoglutarate-forming), EC 1.1.1.42
   H+ + Oxalosuccinate => CO2 + 2-Oxoglutarate  (cytosol)
   Genes: OCPOBL_08470
   KEGG R00268; MetaNetX MNXR105305

6. Isocitrate:NADP+ oxidoreductase, EC 1.1.1.42
   NADP + D-threo-Isocitric acid <=> H+ + NADPH + Oxalosuccinate  (cytosol)
   Genes: OCPOBL_08470

7. Isocitrate:NADP+ oxidoreductase, EC 1.1.1.42
   NADP + D-erythro-Isocitric acid <=> H+ + NADPH + Oxalosuccinate  (cytosol)
   Genes: OCPOBL_08470

8. NAD kinase (GTP), EC 2.7.1.23
   NAD + GTP => H+ + NADP + GDP  (cytosol)
   Genes: OCPOBL_03615

9. NAD kinase (dATP), EC 2.7.1.23
   NAD + dATP => H+ + NADP + dADP  (cytosol)
   Genes: OCPOBL_03615

10. NAD kinase (dGTP), EC 2.7.1.23
   NAD + dGTP => H+ + NADP + dGDP  (cytosol)
   Genes: OCPOBL_03615

11. NAD kinase (dCTP), EC 2.7.1.23
   NAD + dCTP => H+ + NADP + dCDP  (cytosol)
   Genes: OCPOBL_03615

12. NAD kinase (dTTP), EC 2.7.1.23
   NAD + TTP => H+ + NADP + dTDP  (cytosol)
   Genes: OCPOBL_03615

13. Isocitrate:NADP+ oxidoreductase (decarboxylating), EC 1.1.1.42
   NADP + D-threo-Isocitric acid => CO2 + 2-Oxoglutarate + NADPH  (cytosol)
   Genes: OCPOBL_08470

14. Isocitrate:NADP+ oxidoreductase (decarboxylating), EC 1.1.1.42
   NADP + D-erythro-Isocitric acid => CO2 + 2-Oxoglutarate + NADPH  (cytosol)
   Genes: OCPOBL_08470